Pathway: O-Antigen nucleotide sugar biosynthesis - Corynebacterium sp. 22KM0430
KEGG pathway cork00541
Organism: Corynebacterium sp. 22KM0430
Derived from the reference map by orthology, which does not show that the pathway is active here.
Only part of this genome's gene assignments is listed here.
Class: Metabolism > Glycan biosynthesis and metabolism

Reactions
- N-Acetyl-alpha-D-glucosamine 1-phosphate => UDP-N-acetyl-alpha-D-glucosamine. UTP + N-Acetyl-alpha-D-glucosamine 1-phosphate <=> Diphosphate + UDP-N-acetyl-alpha-D-glucosamine (R00416, EC 2.7.7.23). Catalysed by bifunctional UDP-N-acetylglucosamine pyrophosphorylase / glucosamine-1-phosphate N-acetyltransferase: glmU (OLX12_03740).
